One subsystem of bin_019 (David-Lee86/min-com-choc), a genome-scale metabolic model of an organism or community that the file does not name: 4 reactions and 3 genes.

1. Uroporphyrinogen-III carboxy-lyase
   uroporphyrinogen-III + 4 H+ -> coproporphyrinogen III + 4 CO2  (cytosol)
   Genes: bin_019_contig24_7420_8484_+

2. Coproporphyrinogen:oxygen oxidoreductase(decarboxylating)
   coproporphyrinogen III + dioxygen + 2 H+ -> protoporphyrinogen IX + 2 CO2 + 2 H2O  (cytosol)
   Genes: bin_019_contig19_27722_28297_+

3. Protoporphyrinogen-IX:oxygen oxidoreductase
   protoporphyrinogen IX + 3 dioxygen -> protoporphyrin IX + 3 hydrogen peroxide  (cytosol)

4. Protoporphyrin ferro-lyase
   protoporphyrin IX + Fe2+ -> protoheme + 2 H+  (cytosol)
   Genes: bin_019_contig18_3592_4668_+

Genes: bin_019_contig18_3592_4668_+, bin_019_contig24_7420_8484_+, bin_019_contig19_27722_28297_+

Subsystem: heme b biosynthesis I (aerobic)